Pathway: Biosynthesis of secondary metabolites - Athalia rosae (coleseed sawfly) (part 2 of 2)
KEGG pathway aroa01110
Organism: Athalia rosae (coleseed sawfly) (Eukaryotes > Animals > Insects > Hymenoptera)
Genes are placed on KEGG's reference pathway by orthology. The organism may not use every step.

Further reactions
* Phosphatidylcholine <=> (9Z,12Z,15Z)-Octadecatrienoic acid. Phosphatidylcholine + H2O <=> 1-Acyl-sn-glycero-3-phosphocholine + (9Z,12Z,15Z)-Octadecatrienoic acid (R07859, EC 3.1.1.4). Catalysed by secretory phospholipase A2: GXIVsPLA2 (105684224), 105684415, GIIIspla2 (105685636), 105688556, 125499719; calcium-independent phospholipase A2: iPLA2-VIA (105687833).
* Phosphatidylethanolamine <=> 1,2-Diacyl-sn-glycerol. Phosphatidylethanolamine + H2O <=> 1,2-Diacyl-sn-glycerol + Ethanolamine phosphate (R02052, EC 3.1.4.62). Catalysed by sphingomyelin synthase / ceramide phosphoethanolamine synthase / phosphatidylethanolamine phospholipase C: 105690390; ceramide phosphoethanolamine synthase / phosphatidylethanolamine phospholipase C: SMSr (105687448).
* Phosphatidylethanolamine <=> 1,2-Diacyl-sn-glycerol. CDP-ethanolamine + 1,2-Diacyl-sn-glycerol <=> CMP + Phosphatidylethanolamine (R02057, EC 2.7.8.1). Catalysed by ethanolaminephosphotransferase: 105687111; choline/ethanolamine phosphotransferase: bbc (105688550).
* ADP <=> ATP. ATP + NDP <=> ADP + Nucleoside triphosphate (R00331, EC 2.7.4.6). Catalysed by nucleoside-diphosphate kinase: awd (105685497), 105690242, nmdyn-D7 (105691308).
* L-Ornithine <=> L-Glutamate 5-semialdehyde. L-Ornithine + 2-Oxoglutarate <=> L-Glutamate 5-semialdehyde + L-Glutamate (R00667, EC 2.6.1.13). Catalysed by ornithine--oxo-acid transaminase: Oat (105693450).
* L-Glutamate 5-semialdehyde <=> L-Glutamyl 5-phosphate. L-Glutamate 5-semialdehyde + Orthophosphate + NADP+ <=> L-Glutamyl 5-phosphate + NADPH + H+ (R03313, EC 1.2.1.41). Catalysed by delta-1-pyrroline-5-carboxylate synthetase: P5CS.
* L-Ornithine <=> Putrescine. L-Ornithine <=> Putrescine + CO2 (R00670, EC 4.1.1.17). Catalysed by ornithine decarboxylase: 105684947, 105692013, 105692040, 105692105.
* S-Adenosylmethioninamine + Putrescine <=> Spermidine. S-Adenosylmethioninamine + Putrescine <=> 5'-Methylthioadenosine + Spermidine (R01920, EC 2.5.1.16). Catalysed by spermidine synthase: SpdS (105683608).
* sn-Glycerol 3-phosphate <=> Glycerone phosphate. sn-Glycerol 3-phosphate + NAD+ <=> Glycerone phosphate + NADH + H+ (R00842, EC 1.1.1.8). Catalysed by glycerol-3-phosphate dehydrogenase (NAD+): 105684297, Gpdh1 (105693370).
* sn-Glycerol 3-phosphate <=> Glycerone phosphate. sn-Glycerol 3-phosphate + FAD <=> Glycerone phosphate + FADH2 (R00848, EC 1.1.5.3). Catalysed by glycerol-3-phosphate dehydrogenase: Gpo1 (105691910).
* sn-Glycerol 3-phosphate <=> 1-Acyl-sn-glycerol 3-phosphate. sn-Glycerol 3-phosphate + Acyl-CoA <=> 1-Acyl-sn-glycerol 3-phosphate + CoA (R00851, EC 2.3.1.15). Catalysed by glycerol-3-phosphate O-acyltransferase 1/2: mino (105688316); glycerol-3-phosphate O-acyltransferase 3/4: Gpat4 (105688462).
* D-Ribulose 5-phosphate <=> D-Xylulose 5-phosphate (R01529, EC 5.1.3.1). Catalysed by ribulose-phosphate 3-epimerase: Rpe (105684315).
* 4-Hydroxy-3-polyprenylbenzoate <=> 3,4-Dihydroxy-5-polyprenylbenzoate. 4-Hydroxy-3-polyprenylbenzoate + 2 Reduced [2Fe-2S] ferredoxin + Oxygen + 2 H+ <=> 3,4-Dihydroxy-5-polyprenylbenzoate + 2 Oxidized [2Fe-2S] ferredoxin + H2O (R08770, EC 1.14.15.45). Catalysed by 4-hydroxy-3-polyprenylbenzoate 5-hydroxylase / 2-methoxy-6-polyprenylphenol 4-hydroxylase: Coq6 (105691808).
* 3,4-Dihydroxy-5-polyprenylbenzoate <=> 3-Methoxy-4-hydroxy-5-polyprenylbenzoate. 3,4-Dihydroxy-5-polyprenylbenzoate + S-Adenosyl-L-methionine <=> 3-Methoxy-4-hydroxy-5-polyprenylbenzoate + S-Adenosyl-L-homocysteine (R08771, EC 2.1.1.114). Catalysed by polyprenyldihydroxybenzoate methyltransferase / 3-demethylubiquinol 3-O-methyltransferase: Coq3 (105690562).
* 3-Methoxy-4-hydroxy-5-polyprenylbenzoate <=> 2-Polyprenyl-6-methoxyphenol. 3-Methoxy-4-hydroxy-5-polyprenylbenzoate <=> 2-Polyprenyl-6-methoxyphenol + CO2 (R08772, EC 4.1.1.130). Catalysed by 4-hydroxy-3-methoxy-5-polyprenylbenzoate decarboxylase: 110116787.
* 2-Polyprenyl-6-methoxyphenol <=> 2-Polyprenyl-6-methoxy-1,4-benzoquinone. 2-Polyprenyl-6-methoxyphenol + Oxygen <=> 2-Polyprenyl-6-methoxy-1,4-benzoquinone + H2O (R08773, EC 1.14.13.-). Catalysed by 4-hydroxy-3-polyprenylbenzoate 5-hydroxylase / 2-methoxy-6-polyprenylphenol 4-hydroxylase: Coq6.
* 2-Polyprenyl-6-methoxy-1,4-benzoquinone <=> 2-Polyprenyl-3-methyl-6-methoxy-1,4-benzoquinone. 2-Polyprenyl-6-methoxy-1,4-benzoquinone + S-Adenosyl-L-methionine <=> 2-Polyprenyl-3-methyl-6-methoxy-1,4-benzoquinone + S-Adenosyl-L-homocysteine (R08774). Catalysed by 2-methoxy-6-polyprenyl-1,4-benzoquinol methylase: Coq5.
* 2-Polyprenyl-3-methyl-6-methoxy-1,4-benzoquinone <=> 2-Polyprenyl-3-methyl-5-hydroxy-6-methoxy-1,4-benzoquinone. 2-Polyprenyl-3-methyl-6-methoxy-1,4-benzoquinone + Reduced acceptor + Oxygen <=> 2-Polyprenyl-3-methyl-5-hydroxy-6-methoxy-1,4-benzoquinone + Acceptor + H2O (R08775, EC 1.14.13.-). Catalysed by 3-demethoxyubiquinol 3-hydroxylase: Coq7.
* 2-Polyprenyl-3-methyl-5-hydroxy-6-methoxy-1,4-benzoquinone <=> Ubiquinone. 2-Polyprenyl-3-methyl-5-hydroxy-6-methoxy-1,4-benzoquinone + S-Adenosyl-L-methionine <=> Ubiquinone + S-Adenosyl-L-homocysteine (R08781, EC 2.1.1.64). Catalysed by polyprenyldihydroxybenzoate methyltransferase / 3-demethylubiquinol 3-O-methyltransferase: Coq3.
* 2-Polyprenyl-3-methyl-6-methoxy-1,4-benzoquinone <=> 2-Polyprenyl-3-methyl-5-hydroxy-6-methoxy-1,4-benzoquinone. 2-Polyprenyl-3-methyl-6-methoxy-1,4-benzoquinone + NADH + Oxygen <=> 2-Polyprenyl-3-methyl-5-hydroxy-6-methoxy-1,4-benzoquinone + NAD+ + H2O (R13408, EC 1.14.13.253). Catalysed by 3-demethoxyubiquinone 3-hydroxylase (NADH): Coq7.
* D-Fructose 6-phosphate <=> D-Fructose 1,6-bisphosphate. ATP + D-Fructose 6-phosphate <=> ADP + D-Fructose 1,6-bisphosphate (R00756, EC 2.7.1.11). Catalysed by 6-phosphofructokinase 1: Pfk (105691690).
* D-Fructose 1,6-bisphosphate <=> Glycerone phosphate + D-Glyceraldehyde 3-phosphate (R01068, EC 4.1.2.13). Catalysed by fructose-bisphosphate aldolase, class I: 105684633, 105684669.
* D-Glyceraldehyde 3-phosphate <=> Glycerone phosphate (R01015, EC 5.3.1.1). Catalysed by triosephosphate isomerase (TIM): Tpi (105687028).
* D-Glyceraldehyde 3-phosphate <=> 3-Phospho-D-glyceroyl phosphate. D-Glyceraldehyde 3-phosphate + Orthophosphate + NAD+ <=> 3-Phospho-D-glyceroyl phosphate + NADH + H+ (R01061, EC 1.2.1.12). Catalysed by glyceraldehyde 3-phosphate dehydrogenase (phosphorylating): 105692694, 105692733; glyceraldehyde-3-phosphate dehydrogenase (phosphorylating), spermatogenic: 105685898.
* D-Glyceraldehyde 3-phosphate + D-Fructose 6-phosphate <=> D-Erythrose 4-phosphate + D-Xylulose 5-phosphate. D-Fructose 6-phosphate + D-Glyceraldehyde 3-phosphate <=> D-Erythrose 4-phosphate + D-Xylulose 5-phosphate (R01067, EC 2.2.1.1). Catalysed by transketolase: 105684745.
* D-Glyceraldehyde 3-phosphate + Sedoheptulose 7-phosphate <=> D-Xylulose 5-phosphate + D-Ribose 5-phosphate. Sedoheptulose 7-phosphate + D-Glyceraldehyde 3-phosphate <=> D-Ribose 5-phosphate + D-Xylulose 5-phosphate (R01641, EC 2.2.1.1). Catalysed by transketolase: 105684745.
* D-Ribose 5-phosphate <=> 5-Phospho-alpha-D-ribose 1-diphosphate. ATP + D-Ribose 5-phosphate <=> AMP + 5-Phospho-alpha-D-ribose 1-diphosphate (R01049, EC 2.7.6.1). Catalysed by ribose-phosphate pyrophosphokinase: Prps (105686469).
* D-Ribose 5-phosphate <=> D-Ribulose 5-phosphate (R01056, EC 5.3.1.6). Catalysed by ribose 5-phosphate isomerase A: Rpi (105687750), 125499859.
* D-Glyceraldehyde 3-phosphate + Sedoheptulose 7-phosphate <=> D-Erythrose 4-phosphate + D-Fructose 6-phosphate. Sedoheptulose 7-phosphate + D-Glyceraldehyde 3-phosphate <=> D-Erythrose 4-phosphate + D-Fructose 6-phosphate (R08575, EC 2.2.1.2). Catalysed by transaldolase: Taldo (105682893).
* D-Fructose 6-phosphate <=> D-Fructose 1,6-bisphosphate. D-Fructose 1,6-bisphosphate + H2O <=> D-Fructose 6-phosphate + Orthophosphate (R00762, EC 3.1.3.11). Catalysed by fructose-1,6-bisphosphatase I: fbp (105688491).
* L-2-Aminoadipate <=> 2-Oxoadipate. L-2-Aminoadipate + 2-Oxoglutarate <=> 2-Oxoadipate + L-Glutamate (R01939, EC 2.6.1.39). Catalysed by kynurenine/2-aminoadipate aminotransferase: 105689545, 105692896.
* 2-Oxoadipate <=> Glutaryl-CoA. 2-Oxoadipate + CoA + NAD+ <=> Glutaryl-CoA + CO2 + NADH + H+ (R01933, EC 1.2.1.-). Catalysed by dihydrolipoyl dehydrogenase: 105691624; 2-oxoglutarate dehydrogenase E2 component (dihydrolipoamide succinyltransferase): 105693952; 2-oxoadipate dehydrogenase E1 component: 105691195.
* Glutaryl-CoA <=> Crotonoyl-CoA. Glutaryl-CoA + Electron-transferring flavoprotein <=> Crotonoyl-CoA + Reduced electron-transferring flavoprotein + CO2 (R02488, EC 1.3.8.6). Catalysed by glutaryl-CoA dehydrogenase: 105690978.
* L-2-Aminoadipate 6-semialdehyde <=> N6-(L-1,3-Dicarboxypropyl)-L-lysine. N6-(L-1,3-Dicarboxypropyl)-L-lysine + NAD+ + H2O <=> L-Glutamate + L-2-Aminoadipate 6-semialdehyde + NADH + H+ (R02313, EC 1.5.1.9). Catalysed by alpha-aminoadipic semialdehyde synthase: LKRSDH (105689746).
* N6-(L-1,3-Dicarboxypropyl)-L-lysine <=> L-Lysine. N6-(L-1,3-Dicarboxypropyl)-L-lysine + NADP+ + H2O <=> L-Lysine + 2-Oxoglutarate + NADPH + H+ (R00716, EC 1.5.1.8). Catalysed by alpha-aminoadipic semialdehyde synthase: LKRSDH.
* L-2-Aminoadipate <=> L-2-Aminoadipate 6-semialdehyde. L-2-Aminoadipate 6-semialdehyde + NAD+ + H2O <=> L-2-Aminoadipate + NADH + H+ (R03102, EC 1.2.1.31). Catalysed by aldehyde dehydrogenase family 7 member A1: Aldh7A1.
* L-2-Aminoadipate <=> L-2-Aminoadipate 6-semialdehyde. L-2-Aminoadipate 6-semialdehyde + NADP+ + H2O <=> L-2-Aminoadipate + NADPH + H+ (R03103, EC 1.2.1.31). Catalysed by aldehyde dehydrogenase family 7 member A1: Aldh7A1.
* Cephalosporin C <=> (7R)-7-(5-Carboxy-5-oxopentanoyl)aminocephalosporinate. Cephalosporin C + H2O + Oxygen <=> (7R)-7-(5-Carboxy-5-oxopentanoyl)aminocephalosporinate + Ammonia + Hydrogen peroxide (R07400, EC 1.4.3.3). Catalysed by D-amino-acid oxidase: Daao2 (105686261).
* S-Adenosyl-L-methionine <=> S-Adenosylmethioninamine. S-Adenosyl-L-methionine + H+ <=> S-Adenosylmethioninamine + CO2 (R00178, EC 4.1.1.50). Catalysed by S-adenosylmethionine decarboxylase: SamDC (105688508).
* L-Arginine <=> Urea + L-Ornithine. L-Arginine + H2O <=> L-Ornithine + Urea (R00551, EC 3.5.3.1). Catalysed by arginase: arg (105686386).
* L-Arginine <=> L-Citrulline. 2 L-Arginine + 4 Oxygen + 3 NADPH + 3 H+ <=> 2 Nitric oxide + 2 L-Citrulline + 3 NADP+ + 4 H2O (R00557, EC 1.14.13.39). Catalysed by nitric-oxide synthase, brain: Nos (105689846).
* Isocitrate <=> 2-Oxoglutarate. Isocitrate + NAD+ <=> 2-Oxoglutarate + CO2 + NADH + H+ (R00709, EC 1.1.1.41). Catalysed by isocitrate dehydrogenase (NAD+): Idh3b (105685807), Idh3g (105692125), Idh3a (105693524).
* Isocitrate <=> Oxalosuccinate. Isocitrate + NADP+ <=> Oxalosuccinate + NADPH + H+ (R01899, EC 1.1.1.42). Catalysed by isocitrate dehydrogenase: Idh (105691865).
* Oxalosuccinate <=> 2-Oxoglutarate. Oxalosuccinate <=> 2-Oxoglutarate + CO2 (R00268, EC 1.1.1.42). Catalysed by isocitrate dehydrogenase: Idh.
* (S)-Malate <=> Fumarate. (S)-Malate <=> Fumarate + H2O (R01082, EC 4.2.1.2). Catalysed by fumarate hydratase, class II: 105686383.
* D-Glucose 1-phosphate <=> alpha-D-Glucose 6-phosphate (R00959, EC 5.4.2.2). Catalysed by phosphoglucomutase: Pgm1 (105692766); phosphoglucomutase / phosphopentomutase: Pgm2a (105684651).
* alpha-D-Glucose 6-phosphate <=> beta-D-Glucose 6-phosphate (R02739, EC 5.1.3.15, 5.3.1.9). Catalysed by glucose-6-phosphate 1-epimerase: 105691787; glucose-6-phosphate isomerase: Pgi (105684794).
* beta-D-Glucose 6-phosphate <=> D-Glucono-1,5-lactone 6-phosphate. beta-D-Glucose 6-phosphate + NADP+ <=> D-Glucono-1,5-lactone 6-phosphate + NADPH + H+ (R02736, EC 1.1.1.363, 1.1.1.49). Catalysed by glucose-6-phosphate 1-dehydrogenase: Zw (105683967).
* D-Glucono-1,5-lactone 6-phosphate <=> 6-Phospho-D-gluconate. D-Glucono-1,5-lactone 6-phosphate + H2O <=> 6-Phospho-D-gluconate (R02035, EC 3.1.1.31). Catalysed by 6-phosphogluconolactonase: Pgls (105686609).
* 6-Phospho-D-gluconate <=> D-Ribulose 5-phosphate. 6-Phospho-D-gluconate + NADP+ <=> D-Ribulose 5-phosphate + CO2 + NADPH + H+ (R01528, EC 1.1.1.44). Catalysed by 6-phosphogluconate dehydrogenase: Pgd (105691606).
* 6-Phospho-D-gluconate <=> D-Ribulose 5-phosphate. 6-Phospho-D-gluconate + NAD+ <=> D-Ribulose 5-phosphate + CO2 + NADH + H+ (R10221, EC 1.1.1.343). Catalysed by 6-phosphogluconate dehydrogenase: Pgd.
* beta-D-Glucose 6-phosphate <=> D-Glucono-1,5-lactone 6-phosphate. beta-D-Glucose 6-phosphate + NAD+ <=> D-Glucono-1,5-lactone 6-phosphate + NADH + H+ (R10907, EC 1.1.1.363). Catalysed by glucose-6-phosphate 1-dehydrogenase: Zw.
* alpha-D-Glucose 6-phosphate <=> beta-D-Fructose 6-phosphate (R02740, EC 5.3.1.9). Catalysed by glucose-6-phosphate isomerase: Pgi.
* alpha-D-Glucose 6-phosphate <=> D-Fructose 6-phosphate (R13199, EC 5.3.1.9). Catalysed by glucose-6-phosphate isomerase: Pgi.
* D-Glucose 1-phosphate <=> D-Glucose 6-phosphate (R08639, EC 5.4.2.2). Catalysed by phosphoglucomutase: Pgm1.
* D-Glucose 6-phosphate <=> D-Glucose. ATP + D-Glucose <=> ADP + D-Glucose 6-phosphate (R00299, EC 2.7.1.1). Catalysed by hexokinase: 105683544, Hex-A (105693417).
* D-Glucose <=> D-Glucono-1,5-lactone. D-Glucose + Quinone <=> D-Glucono-1,5-lactone + Hydroquinone (R00305, EC 1.1.5.9). Catalysed by glucose 1-dehydrogenase (FAD, quinone): 105683345, 105688681, 105690061, 105692366, 112695007, 112695008.
* D-Glucono-1,5-lactone <=> D-Gluconic acid. D-Glucono-1,5-lactone + H2O <=> D-Gluconic acid (R01519, EC 3.1.1.17). Catalysed by gluconolactonase: 105683656, 105687093.
* D-Glucose 6-phosphate <=> D-Glucose. D-Glucose 6-phosphate + H2O <=> D-Glucose + Orthophosphate (R00303, EC 3.1.3.9). Catalysed by glucose-6-phosphatase: 105684698.
* D-Glucose 6-phosphate <=> D-Fructose 6-phosphate (R00771, EC 5.3.1.9). Catalysed by glucose-6-phosphate isomerase: Pgi.
* D-Glucose 6-phosphate <=> 1D-myo-Inositol 3-phosphate (R07324, EC 5.5.1.4). Catalysed by myo-inositol-1-phosphate synthase: Inos (105692719).
* 1D-myo-Inositol 3-phosphate <=> myo-Inositol. 1D-myo-Inositol 3-phosphate + H2O <=> myo-Inositol + Orthophosphate (R01187, EC 3.1.3.25). Catalysed by myo-inositol-1(or 4)-monophosphatase: 105686620, 105689118.
* Starch <=> D-Glucose 1-phosphate. Starch + Orthophosphate <=> Amylose + D-Glucose 1-phosphate (R02111, EC 2.4.1.1). Catalysed by glycogen phosphorylase: Glyp (105692065); glycogen debranching enzyme: 105691579.
* Starch <=> Maltose + Dextrin. Starch <=> Dextrin + Maltose (R02112, EC 3.2.1.1). Catalysed by alpha-amylase: 105683503, 105683505, 105683516.
* Maltodextrin <=> Maltose. Maltodextrin + H2O <=> Maltose (R11262, EC 3.2.1.1). Catalysed by alpha-amylase: 105683503, 105683505, 105683516.
* alpha,alpha-Trehalose <=> D-Glucose. alpha,alpha-Trehalose + H2O <=> 2 D-Glucose (R00010, EC 3.2.1.28). Catalysed by alpha,alpha-trehalase: 105690988, 105693567.
* Succinate <=> Succinyl-CoA. GTP + Succinate + CoA <=> GDP + Orthophosphate + Succinyl-CoA (R00432, EC 6.2.1.4). Catalysed by succinyl-CoA synthetase alpha subunit: Scsalpha1 (105687130); succinyl-CoA synthetase beta subunit: ScsbetaG (105687388).
* Succinate <=> Succinyl-CoA. ITP + Succinate + CoA <=> IDP + Orthophosphate + Succinyl-CoA (R00727, EC 6.2.1.4). Catalysed by succinyl-CoA synthetase alpha subunit: Scsalpha1; succinyl-CoA synthetase beta subunit: ScsbetaG.
* Succinate <=> Fumarate. Quinone + Succinate <=> Hydroquinone + Fumarate (R02164, EC 1.3.5.1). Catalysed by succinate dehydrogenase (ubiquinone) flavoprotein subunit: SdhA (105692729); succinate dehydrogenase (ubiquinone) iron-sulfur subunit: 105687704, SdhB (105689859); succinate dehydrogenase (ubiquinone) cytochrome b560 subunit: 105692793; succinate dehydrogenase (ubiquinone) membrane anchor subunit: SdhD (105692441).
* L-Threonine <=> Glycine. L-Threonine <=> Glycine + Acetaldehyde (R00751, EC 4.1.2.48). Catalysed by threonine aldolase: 105685496.
* L-Threonine <=> 2-Oxobutanoate. L-Threonine <=> 2-Oxobutanoate + Ammonia (R00996, EC 4.3.1.19). Catalysed by threonine dehydratase: 105683614.
* Fe-coproporphyrin III <=> Coproporphyrin III. Fe-coproporphyrin III + 2 H+ <=> Coproporphyrin III + Fe2+ (R11329, EC 4.99.1.9). Catalysed by protoporphyrin/coproporphyrin ferrochelatase: FeCH.
* Aminofructose 6-phosphate <=> Iminoerythrose 4-phosphate. Aminofructose 6-phosphate + D-Ribose 5-phosphate <=> Iminoerythrose 4-phosphate + Sedoheptulose 7-phosphate (R06590, EC 2.2.1.1). Catalysed by transketolase: 105684745.
* AMP <=> ADP. ATP + AMP <=> 2 ADP (R00127, EC 2.7.4.3). Catalysed by adenylate kinase: Ak2 (105684134), Ak1 (105691895); adenylate kinase: Ak6 (105686115).
* AMP <=> IMP. AMP + H2O <=> IMP + Ammonia (R00181, EC 3.5.4.6). Catalysed by AMP deaminase: AMPdeam (105687281).
* IMP <=> 1-(5'-Phosphoribosyl)-5-formamido-4-imidazolecarboxamide. IMP + H2O <=> 1-(5'-Phosphoribosyl)-5-formamido-4-imidazolecarboxamide (R01127, EC 3.5.4.10). Catalysed by phosphoribosylaminoimidazolecarboxamide formyltransferase / IMP cyclohydrolase: 105692098.
* IMP <=> Xanthosine 5'-phosphate. IMP + NAD+ + H2O <=> Xanthosine 5'-phosphate + NADH + H+ (R01130, EC 1.1.1.205). Catalysed by IMP dehydrogenase: 105684482, ras (105692606).
* Xanthosine 5'-phosphate <=> Xanthosine. Xanthosine 5'-phosphate + H2O <=> Xanthosine + Orthophosphate (R02719, EC 3.1.3.5). Catalysed by 5'-nucleotidase: Nt5b (105688356); 5'-nucleotidase: 105688946.
* Xanthosine <=> Xanthine. Xanthosine + Orthophosphate <=> Xanthine + alpha-D-Ribose 1-phosphate (R02297, EC 2.4.2.1). Catalysed by purine-nucleoside phosphorylase: 105693539.
* AMP <=> ADP. Nucleoside triphosphate + AMP <=> NDP + ADP (R00333, EC 2.7.4.10). Catalysed by nucleoside-triphosphate--adenylate kinase: Ak3 (105687356).
* L-Asparagine <=> L-Aspartate. L-Asparagine + H2O <=> L-Aspartate + Ammonia (R00485, EC 3.5.1.1). Catalysed by L-asparaginase / beta-aspartyl-peptidase: 105688481.
* Sulfate <=> Adenylyl sulfate. ATP + Sulfate <=> Diphosphate + Adenylyl sulfate (R00529, EC 2.7.7.4). Catalysed by 3'-phosphoadenosine 5'-phosphosulfate synthase: Papss (105689563).
* L-Asparagine <=> L-Aspartate. ATP + L-Aspartate + L-Glutamine + H2O <=> AMP + Diphosphate + L-Asparagine + L-Glutamate (R00578, EC 6.3.5.4). Catalysed by asparagine synthase (glutamine-hydrolysing): AsnS (105683671).
* N-Acetylornithine <=> L-Ornithine. N-Acetylornithine + H2O <=> Acetate + L-Ornithine (R00669, EC 3.5.1.14). Catalysed by aminoacylase: 105687047.
* (S)-Lactate <=> Pyruvate. (S)-Lactate + NAD+ <=> Pyruvate + NADH + H+ (R00703, EC 1.1.1.27). Catalysed by L-lactate dehydrogenase: 105691036, 105691048, 105691050, 125502051.
* Ethanol <=> Acetaldehyde. Ethanol + NADP+ <=> Acetaldehyde + NADPH + H+ (R00746, EC 1.1.1.2). Catalysed by alcohol dehydrogenase (NADP+): 105693440.
* Ethanol <=> Acetaldehyde. Ethanol + NAD+ <=> Acetaldehyde + NADH + H+ (R00754, EC 1.1.1.1). Catalysed by S-(hydroxymethyl)glutathione dehydrogenase / alcohol dehydrogenase: Fdh (105693548).
* 5-Phosphoribosylamine <=> 5-Phospho-alpha-D-ribose 1-diphosphate. 5-Phosphoribosylamine + Diphosphate + L-Glutamate <=> L-Glutamine + 5-Phospho-alpha-D-ribose 1-diphosphate + H2O (R01072, EC 2.4.2.14). Catalysed by amidophosphoribosyltransferase: 105684596.
* L-Leucine <=> 4-Methyl-2-oxopentanoate. L-Leucine + 2-Oxoglutarate <=> 4-Methyl-2-oxopentanoate + L-Glutamate (R01090, EC 2.6.1.42). Catalysed by branched-chain amino acid aminotransferase: Bcat.
* Butanoyl-CoA <=> Crotonoyl-CoA. Butanoyl-CoA + FAD <=> FADH2 + Crotonoyl-CoA (R01175, EC 1.3.3.6, 1.3.8.1, 1.3.8.7). Catalysed by acyl-CoA oxidase: 105685367, Acox3, ACOX1; butyryl-CoA dehydrogenase: Arc42 (105684831); acyl-CoA dehydrogenase: Mcad (105689517); short-chain 2-methylacyl-CoA dehydrogenase: 105688408.
* alpha-D-Glucose <=> beta-D-Glucose (R01602, EC 5.1.3.3). Catalysed by aldose 1-epimerase: 105686445, 105688496.
* beta-D-Glucose <=> beta-D-Glucose 6-phosphate. ATP + beta-D-Glucose <=> ADP + beta-D-Glucose 6-phosphate (R01600, EC 2.7.1.1). Catalysed by hexokinase: 105683544, Hex-A.
* beta-D-Glucose <=> beta-D-Glucose 6-phosphate. beta-D-Glucose + ADP <=> beta-D-Glucose 6-phosphate + AMP (R09086, EC 2.7.1.147). Catalysed by ADP-dependent glucokinase: 105687168.
* alpha-D-Glucose <=> alpha-D-Glucose 6-phosphate. ATP + alpha-D-Glucose <=> ADP + alpha-D-Glucose 6-phosphate (R01786, EC 2.7.1.1). Catalysed by hexokinase: 105683544, Hex-A.
* (S)-3-Hydroxybutanoyl-CoA <=> Acetoacetyl-CoA. (S)-3-Hydroxybutanoyl-CoA + NAD+ <=> Acetoacetyl-CoA + NADH + H+ (R01975, EC 1.1.1.35). Catalysed by 3-hydroxyacyl-CoA dehydrogenase: 105687555.
* 2-Hexaprenyl-3-methyl-5-hydroxy-6-methoxy-1,4-benzoquinone <=> Ubiquinone-6. 2-Hexaprenyl-3-methyl-5-hydroxy-6-methoxy-1,4-benzoquinone + S-Adenosyl-L-methionine <=> Ubiquinone-6 + S-Adenosyl-L-homocysteine (R02175, EC 2.1.1.64). Catalysed by polyprenyldihydroxybenzoate methyltransferase / 3-demethylubiquinol 3-O-methyltransferase: Coq3.
* Bilirubin <=> Bilirubin beta-diglucuronide. 2 UDP-glucuronate + Bilirubin <=> 2 UDP + Bilirubin beta-diglucuronide (R02389, EC 2.4.1.17). Catalysed by glucuronosyltransferase: 105683082, 105685103, 105686812, 105686870, 105687057, 105687230, 105687360, 105687625, 105687979, 105690017, 105690018, 105690019, 105690204, 105690205, 105690352, 105691798, 105692175, 110117223, 125500558, 125500559.
* Bilirubin beta-diglucuronide <=> D-Urobilinogen. Bilirubin beta-diglucuronide + 2 H2O + 3 Reduced acceptor <=> D-Urobilinogen + 2 D-Glucuronate + 3 Acceptor (R04979, EC 3.2.1.31). Catalysed by beta-glucuronidase: 105691822.
* Bilirubin <=> Biliverdin. Bilirubin + NAD+ <=> Biliverdin + NADH + H+ (R02391, EC 1.3.1.24). Catalysed by biliverdin reductase / flavin reductase: 105686570.
* Bilirubin <=> Biliverdin. Bilirubin + NADP+ <=> Biliverdin + NADPH + H+ (R02393, EC 1.3.1.24). Catalysed by biliverdin reductase / flavin reductase: 105686570.
* Long-chain acyl-CoA <=> Long-chain alcohol. Long-chain acyl-CoA + 2 NADPH + 2 H+ <=> Long-chain alcohol + 2 NADP+ + CoA (R10104, EC 1.2.1.84). Catalysed by alcohol-forming fatty acyl-CoA reductase: 105686118, 105686795, 105690460, 105690488, 105690497, 105690517, 105690578, 105690579, 105690633, FAR1 (105690647), 105690663, 105691374, 105691375, 105691404, 105691545, 105691642, 105691708, 105692786, 105694060.
* (S)-3-Hydroxybutanoyl-CoA <=> Crotonoyl-CoA. (S)-3-Hydroxybutanoyl-CoA <=> Crotonoyl-CoA + H2O (R03026, EC 4.2.1.17). Catalysed by enoyl-CoA hydratase: 105689950; enoyl-CoA hydratase / long-chain 3-hydroxyacyl-CoA dehydrogenase: Mtpalpha (105691842).
* (S)-2-Methylbutanoyl-CoA <=> 2-Methylbut-2-enoyl-CoA. (S)-2-Methylbutanoyl-CoA + Acceptor <=> 2-Methylbut-2-enoyl-CoA + Reduced acceptor (R03172, EC 1.3.8.1, 1.3.8.5, 1.3.8.7). Catalysed by butyryl-CoA dehydrogenase: Arc42; acyl-CoA dehydrogenase: Mcad; short-chain 2-methylacyl-CoA dehydrogenase: 105688408.
* Links (S)-2-Methylbutanoyl-CoA and CoA. (S)-2-Methylbutanoyl-CoA + Enzyme N6-(dihydrolipoyl)lysine <=> CoA + [Dihydrolipoyllysine-residue (2-methylpropanoyl)transferase] S-(2-methylbutanoyl)dihydrolipoyllysine (R03174, EC 2.3.1.168). Catalysed by 2-oxoisovalerate dehydrogenase E2 component (dihydrolipoyl transacylase): Dbct (105687243).
* (2E,6E)-Farnesol <=> 2-trans,6-trans-Farnesal. (2E,6E)-Farnesol + NADP+ <=> 2-trans,6-trans-Farnesal + NADPH + H+ (R03264, EC 1.1.1.216). Catalysed by NADP+-dependent farnesol dehydrogenase: 105683001, 105683003, 105684572, 105685166, 105688168, 105688169, 105689470, 105691254, 105691258.
* 5-Phosphoribosylamine <=> 5'-Phosphoribosylglycinamide. ATP + 5-Phosphoribosylamine + Glycine <=> ADP + Orthophosphate + 5'-Phosphoribosylglycinamide (R04144, EC 6.3.4.13). Catalysed by phosphoribosylamine--glycine ligase / phosphoribosylglycinamide formyltransferase / phosphoribosylformylglycinamidine cyclo-ligase: Gart (105687696).
* 5'-Phosphoribosylglycinamide <=> 5'-Phosphoribosyl-N-formylglycinamide. 10-Formyltetrahydrofolate + 5'-Phosphoribosylglycinamide <=> Tetrahydrofolate + 5'-Phosphoribosyl-N-formylglycinamide (R04325, EC 2.1.2.2). Catalysed by phosphoribosylamine--glycine ligase / phosphoribosylglycinamide formyltransferase / phosphoribosylformylglycinamidine cyclo-ligase: Gart.
* 5'-Phosphoribosyl-N-formylglycinamide <=> 2-(Formamido)-N1-(5'-phosphoribosyl)acetamidine. ATP + 5'-Phosphoribosyl-N-formylglycinamide + L-Glutamine + H2O <=> ADP + Orthophosphate + 2-(Formamido)-N1-(5'-phosphoribosyl)acetamidine + L-Glutamate (R04463, EC 6.3.5.3). Catalysed by phosphoribosylformylglycinamidine synthase: Pfas (105694134).
* 2-(Formamido)-N1-(5'-phosphoribosyl)acetamidine <=> Aminoimidazole ribotide. ATP + 2-(Formamido)-N1-(5'-phosphoribosyl)acetamidine <=> ADP + Orthophosphate + Aminoimidazole ribotide (R04208, EC 6.3.3.1). Catalysed by phosphoribosylamine--glycine ligase / phosphoribosylglycinamide formyltransferase / phosphoribosylformylglycinamidine cyclo-ligase: Gart.
* 1-(5-Phospho-D-ribosyl)-5-amino-4-imidazolecarboxylate <=> Aminoimidazole ribotide. 1-(5-Phospho-D-ribosyl)-5-amino-4-imidazolecarboxylate <=> Aminoimidazole ribotide + CO2 (R04209, EC 4.1.1.21). Catalysed by phosphoribosylaminoimidazole carboxylase / phosphoribosylaminoimidazole-succinocarboxamide synthase: Paics (105684598).
* 1-(5-Phospho-D-ribosyl)-5-amino-4-imidazolecarboxylate <=> 1-(5'-Phosphoribosyl)-5-amino-4-(N-succinocarboxamide)-imidazole. ATP + 1-(5-Phospho-D-ribosyl)-5-amino-4-imidazolecarboxylate + L-Aspartate <=> ADP + Orthophosphate + 1-(5'-Phosphoribosyl)-5-amino-4-(N-succinocarboxamide)-imidazole (R04591, EC 6.3.2.6). Catalysed by phosphoribosylaminoimidazole carboxylase / phosphoribosylaminoimidazole-succinocarboxamide synthase: Paics.
* 1-(5'-Phosphoribosyl)-5-amino-4-(N-succinocarboxamide)-imidazole <=> 1-(5'-Phosphoribosyl)-5-amino-4-imidazolecarboxamide. 1-(5'-Phosphoribosyl)-5-amino-4-(N-succinocarboxamide)-imidazole <=> Fumarate + 1-(5'-Phosphoribosyl)-5-amino-4-imidazolecarboxamide (R04559, EC 4.3.2.2). Catalysed by adenylosuccinate lyase: Adsl (105693572).
* 1-(5'-Phosphoribosyl)-5-amino-4-imidazolecarboxamide <=> 1-(5'-Phosphoribosyl)-5-formamido-4-imidazolecarboxamide. 10-Formyltetrahydrofolate + 1-(5'-Phosphoribosyl)-5-amino-4-imidazolecarboxamide <=> Tetrahydrofolate + 1-(5'-Phosphoribosyl)-5-formamido-4-imidazolecarboxamide (R04560, EC 2.1.2.3). Catalysed by phosphoribosylaminoimidazolecarboxamide formyltransferase / IMP cyclohydrolase: 105692098.
* (2S,3S)-3-Hydroxy-2-methylbutanoyl-CoA <=> 2-Methylacetoacetyl-CoA. (2S,3S)-3-Hydroxy-2-methylbutanoyl-CoA + NAD+ <=> 2-Methylacetoacetyl-CoA + NADH + H+ (R04203, EC 1.1.1.178, 1.1.1.35). Catalysed by 3-hydroxyacyl-CoA dehydrogenase: 105687555; 3-hydroxyacyl-CoA dehydrogenase / 3-hydroxy-2-methylbutyryl-CoA dehydrogenase: scu (105689327).
* (2S,3S)-3-Hydroxy-2-methylbutanoyl-CoA <=> 2-Methylbut-2-enoyl-CoA. (2S,3S)-3-Hydroxy-2-methylbutanoyl-CoA <=> 2-Methylbut-2-enoyl-CoA + H2O (R04204, EC 4.2.1.17). Catalysed by enoyl-CoA hydratase: 105689950; enoyl-CoA hydratase / long-chain 3-hydroxyacyl-CoA dehydrogenase: Mtpalpha.
* Lathosterol <=> 7-Dehydrocholesterol. Lathosterol + 2 Ferrocytochrome b5 + Oxygen + 2 H+ <=> 7-Dehydrocholesterol + 2 Ferricytochrome b5 + 2 H2O (R07215, EC 1.14.19.20). Catalysed by Delta7-sterol 5-desaturase: 105684949.
* 1,7-Dimethylxanthine <=> 1,7-Dimethyluric acid. 1,7-Dimethylxanthine + Oxygen + H2O <=> 1,7-Dimethyluric acid + Hydrogen peroxide (R07977, EC 1.17.3.2). Catalysed by xanthine dehydrogenase/oxidase: 105683935, ry (105684790).
* alpha-D-Glucose <=> alpha-D-Glucose 6-phosphate. alpha-D-Glucose + ADP <=> alpha-D-Glucose 6-phosphate + AMP (R09085, EC 2.7.1.147). Catalysed by ADP-dependent glucokinase: 105687168.
* Very-long-chain (3R)-3-hydroxyacyl-CoA <=> Very-long-chain 3-oxoacyl-CoA. Very-long-chain (3R)-3-hydroxyacyl-CoA + NADP+ <=> Very-long-chain 3-oxoacyl-CoA + NADPH + H+ (R10826, EC 1.1.1.330). Catalysed by 17beta-estradiol 17-dehydrogenase / very-long-chain 3-oxoacyl-CoA reductase: 105691683, 105693614.
* Very-long-chain (3R)-3-hydroxyacyl-CoA <=> Very-long-chain trans-2,3-dehydroacyl-CoA. Very-long-chain (3R)-3-hydroxyacyl-CoA <=> Very-long-chain trans-2,3-dehydroacyl-CoA + H2O (R10827, EC 4.2.1.134). Catalysed by very-long-chain (3R)-3-hydroxyacyl-CoA dehydratase: Hacd2 (105689402), Hacd1 (105691200).
* Very-long-chain trans-2,3-dehydroacyl-CoA <=> Very-long-chain acyl-CoA. Very-long-chain acyl-CoA + NADP+ <=> Very-long-chain trans-2,3-dehydroacyl-CoA + NADPH + H+ (R10828, EC 1.3.1.93). Catalysed by very-long-chain enoyl-CoA reductase: Sc2 (105687506).
* UDP-glucose <=> D-Glucose 1-phosphate. UTP + D-Glucose 1-phosphate <=> Diphosphate + UDP-glucose (R00289, EC 2.7.7.9). Catalysed by UTP--glucose-1-phosphate uridylyltransferase: UGP (105685188).
* UDP-glucose <=> Amylose. UDP-glucose + Amylose <=> UDP + Amylose (R00292, EC 2.4.1.11). Catalysed by glycogen synthase: GlyS (105686066).
* D-Fructose <=> D-Fructose 6-phosphate. ATP + D-Fructose <=> ADP + D-Fructose 6-phosphate (R00760, EC 2.7.1.1). Catalysed by hexokinase: 105683544, Hex-A.
* Sucrose <=> D-Fructose. Sucrose + H2O <=> D-Fructose + D-Glucose (R00801, EC 3.2.1.20). Catalysed by alpha-glucosidase: 105683339, 105683343, 105690087, 105690088, 105690089, 105690126, Hbg2 (105692457), 105692458; lysosomal alpha-glucosidase: 105689102, 105689242.
* UDP-glucose <=> alpha,alpha'-Trehalose 6-phosphate. UDP-glucose + alpha-D-Glucose 6-phosphate <=> UDP + alpha,alpha'-Trehalose 6-phosphate (R02737, EC 2.4.1.15). Catalysed by trehalose 6-phosphate synthase/phosphatase: Tps1 (105683983).
* alpha,alpha'-Trehalose 6-phosphate <=> alpha,alpha-Trehalose. alpha,alpha'-Trehalose 6-phosphate + H2O <=> alpha,alpha-Trehalose + Orthophosphate (R02778, EC 3.1.3.12). Catalysed by trehalose 6-phosphate synthase/phosphatase: Tps1.
* (S)-3-Methyl-2-oxopentanoic acid + Enzyme N6-(lipoyl)lysine <=> [Dihydrolipoyllysine-residue (2-methylpropanoyl)transferase] S-(2-methylbutanoyl)dihydrolipoyllysine + CO2 (R04225, EC 1.2.4.4). Catalysed by 2-oxoisovalerate dehydrogenase E1 component subunit alpha: BckdhA (105683717); 2-oxoisovalerate dehydrogenase E1 component subunit beta: BckdhB (105690842).
* Episterol + 2 Ferrocytochrome b5 + Oxygen + 2 H+ <=> 5,7,24(28)-Ergostatrienol + 2 Ferricytochrome b5 + 2 H2O (R07505). Catalysed by Delta7-sterol 5-desaturase: 105684949.
* Enzyme N6-(dihydrolipoyl)lysine + NAD+ <=> Enzyme N6-(lipoyl)lysine + NADH + H+ (R07618, EC 1.8.1.4). Catalysed by dihydrolipoyl dehydrogenase: 105691624.

Other genes on the map
* 105692427: putative inositol monophosphatase 3 [K15759; EC 3.1.3.7]

Modules complete in this genome
* C10-C20 isoprenoid biosynthesis, non-plant eukaryotes (M00367)
* C5 isoprenoid biosynthesis, mevalonate pathway (M00095)
* Heme biosynthesis, animals and fungi, glycine => heme (M00868)
